B_producta (DriesClose/Validation-PaRMMoSaHN): adenine and adenosine salvage III
Organism: an organism or community that the file does not name
20 reactions and 8 genes.

1. Adenosine aminohydrolase, EC 3.5.4.4
   H2O + H+ + Adenosine -> NH3 + Inosine  (cytosol)
   Genes: OCPOBL_11065 or OCPOBL_15875

2. inosine:phosphate alpha-D-ribosyltransferase, EC 2.4.2.1
   Phosphate + Inosine <-> Ribose 1-phosphate + HYXN  (cytosol)
   Genes: OCPOBL_05455 or OCPOBL_14015 or OCPOBL_15865

3. IMP:diphosphate phospho-D-ribosyltransferase, EC 2.4.2.8
   PRPP + HYXN -> PPi + H+ + IMP  (cytosol)
   Genes: OCPOBL_27605

4. Deoxyinosine:orthophosphate ribosyltransferase, EC 2.4.2.1
   Phosphate + Deoxyinosine <-> HYXN + deoxyribose-1-phosphate  (cytosol)
   Genes: OCPOBL_05455 or OCPOBL_14015 or OCPOBL_15865

5. Deoxyguanosine:orthophosphate ribosyltransferase, EC 2.4.2.1
   Phosphate + Deoxyguanosine <-> Guanine + deoxyribose-1-phosphate  (cytosol)
   Genes: OCPOBL_05455 or OCPOBL_14015 or OCPOBL_15865

6. GMP:diphosphate 5-phospho-alpha-D-ribosyltransferase, EC 2.4.2.22
   PRPP + Guanine -> PPi + H+ + GMP  (cytosol)
   Genes: OCPOBL_10820 or OCPOBL_27605 or OCPOBL_27870

7. guanosine:phosphate alpha-D-ribosyltransferase, EC 2.4.2.1
   Phosphate + Guanosine <-> Ribose 1-phosphate + Guanine  (cytosol)
   Genes: OCPOBL_05455 or OCPOBL_14015 or OCPOBL_15865

8. Adenosine:phosphate alpha-D-ribosyltransferase, EC 2.4.2.1
   Phosphate + Adenosine <-> Adenine + Ribose 1-phosphate  (cytosol)
   Genes: OCPOBL_05455 or OCPOBL_14015 or OCPOBL_15865

9. AMP:diphosphate phospho-D-ribosyltransferase, EC 2.4.2.8
   PRPP + Adenine -> PPi + H+ + AMP  (cytosol)
   Genes: OCPOBL_10820 or OCPOBL_27605

10. Deoxyadenosine:orthophosphate ribosyltransferase, EC 2.4.2.1
   Phosphate + Deoxyadenosine <-> Adenine + deoxyribose-1-phosphate  (cytosol)
   Genes: OCPOBL_05455 or OCPOBL_14015 or OCPOBL_15865

11. deoxyuridine:orthophosphate 2-deoxy-D-ribosyltransferase, EC 2.4.2.1
   Phosphate + Deoxyuridine <-> Uracil + deoxyribose-1-phosphate  (cytosol)
   Genes: OCPOBL_05455 or OCPOBL_14015 or OCPOBL_15865

12. purine-nucleoside:phosphate ribosyltransferase, EC 2.4.2.1
   Phosphate + Nebularine <-> Ribose 1-phosphate + Purine  (cytosol)
   Genes: OCPOBL_05455 or OCPOBL_14015 or OCPOBL_15865

13. N-Ribosylnicotinamide:orthophosphate ribosyltransferase, EC 2.4.2.1
   Phosphate + N-Ribosylnicotinamide -> H+ + Ribose 1-phosphate + Nicotinamide  (cytosol)
   Genes: OCPOBL_05455 or OCPOBL_14015 or OCPOBL_15865

14. Nicotinate D-ribonucleoside:orthophosphate ribosyltransferase, EC 2.4.2.1
   Phosphate + Nicotinate D-ribonucleoside -> H+ + Ribose 1-phosphate + Niacin  (cytosol)
   Genes: OCPOBL_05455 or OCPOBL_14015 or OCPOBL_15865

15. Xanthosine:orthophosphate ribosyltransferase, EC 2.4.2.1
   Phosphate + Xanthosine -> Ribose 1-phosphate + XAN  (cytosol)
   Genes: OCPOBL_05455 or OCPOBL_14015 or OCPOBL_15865

16. XMP:pyrophosphate phosphoribosyltransferase, EC 2.4.2.22
   PRPP + XAN -> PPi + H+ + XMP  (cytosol)
   Genes: OCPOBL_27605 or OCPOBL_27870

17. Deoxyadenosine aminohydrolase, EC 3.5.4.4
   H2O + H+ + Deoxyadenosine -> NH3 + Deoxyinosine  (cytosol)
   Genes: OCPOBL_11065 or OCPOBL_15875

18. 6-thioinosine 5'-monophosphate:diphosphate phospho-D-ribosyltransferase, EC 2.4.2.8
   PRPP + Mercaptopurine <-> PPi + 6-Thioinosine 5'-monophosphate  (cytosol)
   Genes: OCPOBL_27605

19. 6-methylthiopurine 5'-monophosphate ribonucleotide:diphosphate phospho-D-ribosyltransferase, EC 2.4.2.8
   PRPP + 6-Methylmercaptopurine -> PPi + 6-Methylthioinosine-5'-monophosphate  (cytosol)
   Genes: OCPOBL_27605

20. 6-thioguanosine monophosphate:diphosphate phospho-D-ribosyltransferase, EC 2.4.2.8
   PRPP + Thioguanine <-> PPi + 6-Thioguanosine monophosphate  (cytosol)
   Genes: OCPOBL_27605

Genes: OCPOBL_10820, OCPOBL_27605, OCPOBL_27870, OCPOBL_11065, OCPOBL_15875, OCPOBL_05455, OCPOBL_14015, OCPOBL_15865